Cardiolipin Biosynthesis CL(13:0/i-17:0/18:2(9Z,11Z)/i-19:0) (SMP0198269)

Organism: Homo sapiens
Category: Metabolic

Description:
Cardiolipin (CL) is an important component of the inner mitochondrial membrane where it constitutes about 20% of the total lipid composition. It is essential for the optimal function of numerous enzymes that are involved in mitochondrial energy metabolism (Wikipedia). Cardiolipin biosynthesis occurs mainly in the mitochondria, but there also exists an alternative synthesis route for CDP-diacylglycerol that takes place in the endoplasmic reticulum. This second route may supplement this pathway. All membrane-localized enzymes are coloured dark green in the image. First, dihydroxyacetone phosphate (or glycerone phosphate) from glycolysis is used by the cytosolic enzyme glycerol-3-phosphate dehydrogenase [NAD(+)] to synthesize sn-glycerol 3-phosphate. Second, the mitochondrial outer membrane enzyme glycerol-3-phosphate acyltransferase esterifies an acyl-group to the sn-1 position of sn-glycerol 3-phosphate to form 1-acyl-sn-glycerol 3-phosphate (lysophosphatidic acid or LPA). Third, the enzyme 1-acyl-sn-glycerol-3-phosphate acyltransferase converts LPA into phosphatidic acid (PA or 1,2-diacyl-sn-glycerol 3-phosphate) by esterifying an acyl-group to the sn-2 position of the glycerol backbone. PA is then transferred to the inner mitochondrial membrane to continue cardiolipin synthesis. Fourth, magnesium-dependent phosphatidate cytidylyltransferase catalyzes the conversion of PA into CDP-diacylglycerol. Fifth, CDP-diacylglycerol--glycerol-3-phosphate 3-phosphatidyltransferase synthesizes phosphatidylglycerophosphate (PGP). Sixth, phosphatidylglycerophosphatase and protein-tyrosine phosphatase dephosphorylates PGP to form phosphatidylglycerol (PG). Last, cardiolipin synthase catalyzes the synthesis of cardiolipin by transferring a phosphatidyl group from a second CDP-diacylglycerol to PG. It requires a divalent metal cation cofactor.

Proteins:
Glycerol-3-phosphate dehydrogenase [NAD(+)], cytoplasmic (GPD1, P21695); 1-Acyl-sn-glycerol-3-phosphate acyltransferase epsilon (AGPAT5, Q9NUQ2); Phosphatidate cytidylyltransferase 2 (CDS2, O95674); CDP-diacylglycerol--glycerol-3-phosphate 3-phosphatidyltransferase, mitochondrial (PGS1, Q32NB8); Phosphatidylglycerophosphatase and protein-tyrosine phosphatase 1 (PTPMT1, Q8WUK0); Cardiolipin synthase (CRLS1, Q9UJA2); Glycerol-3-phosphate acyltransferase

Genes in the diagram:
GPAM

Metabolites:
CDP-DG(18:2(9Z,11Z)/i-19:0); Coenzyme A; Cytidine monophosphate; Cytidine triphosphate; Dihydroxyacetone phosphate; Glycerol 3-phosphate; Hydrogen Ion; Isoheptadecanoyl-CoA; NAD; NADH; PG(16:0/16:0); Phosphate; Pyrophosphate; Tridecanoyl-CoA; Water

Reactions among these elements:
1. Dihydroxyacetone phosphate + NADH => Glycerol 3-phosphate + NAD; catalyst: Glycerol-3-phosphate dehydrogenase [NAD(+)], cytoplasmic (GPD1)

References:
PMID 16678169, PMID 21173190, PMID 22409430, PMID 18238778, PMID 24549054, PMID 7772607, PMID 14702039, PMID 17974005